Membrane Lipid Metabolism in Clostridium lentocellum DSM 5427
Subsystem of EMBL GEMs Clostridium lentocellum DSM 5427, a genome-scale metabolic model of Clostridium lentocellum DSM 5427. It holds 39 reactions and 13 genes.
The model file names no subsystems; reactions are grouped by the subsystem or pathway that their identifiers have in BiGG, VMH, KEGG or MetaCyc, so a group may be only a fragment of its pathway.

1. Acyl-CoA dehydrogenase (butanoyl-CoA), EC 1.3.99.3
   Butanoyl-CoA + Flavin adenine dinucleotide oxidized ⇌ Crotonoyl-CoA + Flavin adenine dinucleotide reduced  (cytosol)

2. 3-hydroxyacyl-CoA dehydratase (3-hydroxybutanoyl-CoA), EC 4.2.1.55
   (S)-3-Hydroxybutanoyl-CoA ⇌ Crotonoyl-CoA + H2O  (cytosol)

3. Acyl-CoA dehydrogenase (hexanoyl-CoA), EC 1.3.99.3
   Flavin adenine dinucleotide oxidized + Hexanoyl-CoA (n-C6:0CoA) ⇌ Flavin adenine dinucleotide reduced + Trans-Hex-2-enoyl-CoA  (cytosol)

4. 3-hydroxyacyl-CoA dehydratase (3-hydroxyhexanoyl-CoA), EC 4.2.1.74
   (S)-3-Hydroxyhexanoyl-CoA ⇌ H2O + Trans-Hex-2-enoyl-CoA  (cytosol)

5. Acyl-CoA dehydrogenase (octanoyl-CoA), EC 1.3.99.3
   Flavin adenine dinucleotide oxidized + Octanoyl-CoA (n-C8:0CoA) ⇌ Flavin adenine dinucleotide reduced + Trans-Oct-2-enoyl-CoA  (cytosol)

6. 3-hydroxyacyl-CoA dehydratase (3-hydroxyoctanoyl-CoA), EC 4.2.1.74
   (S)-3-Hydroxyoctanoyl-CoA ⇌ H2O + Trans-Oct-2-enoyl-CoA  (cytosol)

7. Acyl-CoA dehydrogenase (decanoyl-CoA), EC 1.3.99.3
   Decanoyl-CoA (n-C10:0CoA) + Flavin adenine dinucleotide oxidized ⇌ Trans-Dec-2-enoyl-CoA + Flavin adenine dinucleotide reduced  (cytosol)

8. 3-hydroxyacyl-CoA dehydratase (3-hydroxydecanoyl-CoA), EC 4.2.1.74
   (S)-3-Hydroxydecanoyl-CoA ⇌ Trans-Dec-2-enoyl-CoA + H2O  (cytosol)

9. Acyl-CoA dehydrogenase (tetradecanoyl-CoA), EC 1.3.99.3
   Flavin adenine dinucleotide oxidized + Tetradecanoyl-CoA (n-C14:0CoA) ⇌ Flavin adenine dinucleotide reduced + Trans-Tetradec-2-enoyl-CoA  (cytosol)

10. 3-cis-2-trans-enoyl-CoA isomerase, EC 5.3.3.8
   Tetradecenoyl-CoA (n-C14:1CoA) ⇌ Trans-Tetradec-2-enoyl-CoA  (cytosol)
   Genes: WP_013655812.1

11. 3-cis-2-trans-enoyl-CoA isomerase, EC 5.3.3.8
   Hexadecenoyl-CoA (n-C16:1CoA) ⇌ Trans-Hexadec-2-enoyl-CoA  (cytosol)
   Genes: WP_013655812.1

12. 3-hydroxyacyl-CoA dehydratase (3-hydroxyhexadecanoyl-CoA), EC 4.2.1.74
   (S)-3-Hydroxyhexadecanoyl-CoA ⇌ H2O + Trans-Hexadec-2-enoyl-CoA  (cytosol)

13. 3-cis-2-trans-enoyl-CoA isomerase, EC 5.3.3.8
   Octadecenoyl-CoA (n-C18:1CoA) ⇌ Trans-Octadec-2-enoyl-CoA  (cytosol)
   Genes: WP_013655812.1

14. 3-hydroxyacyl-CoA dehydratase (3-hydroxyoctadecanoyl-CoA), EC 4.2.1.134
   (S)-3-Hydroxyoctadecanoyl-CoA ⇌ H2O + Trans-Octadec-2-enoyl-CoA  (cytosol)

15. 3-hydroxyacyl-CoA dehydrogenase (3-oxohexadecanoyl-CoA), EC 1.1.1.35
   (S)-3-Hydroxyhexadecanoyl-CoA + Nicotinamide adenine dinucleotide → 3-Oxohexadecanoyl-CoA + H+ + Nicotinamide adenine dinucleotide - reduced  (cytosol)
   Genes: WP_013655812.1

16. Acetyl-CoA C-acyltransferase (tetradecanoyl-CoA) (r), EC 2.3.1.9
   Acetyl-CoA + Tetradecanoyl-CoA (n-C14:0CoA) ⇌ 3-Oxohexadecanoyl-CoA + Coenzyme A  (cytosol)

17. Acetyl-CoA C-acetyltransferase, EC 2.3.1.9
   2 Acetyl-CoA ⇌ Acetoacetyl-CoA + Coenzyme A  (cytosol)

18. 3-hydroxyacyl-CoA dehydrogenase (acetoacetyl-CoA), EC 1.1.1.35
   Acetoacetyl-CoA + H+ + Nicotinamide adenine dinucleotide - reduced ⇌ (S)-3-Hydroxybutanoyl-CoA + Nicotinamide adenine dinucleotide  (cytosol)

19. 3-hydroxyacyl-CoA dehydrogenase (acetoacetyl-CoA), EC 1.1.1.35
   (S)-3-Hydroxybutanoyl-CoA + Nicotinamide adenine dinucleotide → Acetoacetyl-CoA + H+ + Nicotinamide adenine dinucleotide - reduced  (cytosol)
   Genes: WP_013655812.1

20. Acetyl-CoA C-acyltransferase (butanoyl-CoA) (r), EC 2.3.1.9
   Acetyl-CoA + Butanoyl-CoA ⇌ 3-Oxohexanoyl-CoA + Coenzyme A  (cytosol)

21. 3-hydroxyacyl-CoA dehydrogenase (3-oxohexanoyl-CoA), EC 1.1.1.35
   3-Oxohexanoyl-CoA + H+ + Nicotinamide adenine dinucleotide - reduced ⇌ (S)-3-Hydroxyhexanoyl-CoA + Nicotinamide adenine dinucleotide  (cytosol)

22. 3-hydroxyacyl-CoA dehydrogenase (3-oxohexanoyl-CoA), EC 1.1.1.35
   (S)-3-Hydroxyhexanoyl-CoA + Nicotinamide adenine dinucleotide → 3-Oxohexanoyl-CoA + H+ + Nicotinamide adenine dinucleotide - reduced  (cytosol)
   Genes: WP_013655812.1

23. Acetyl-CoA C-acyltransferase (hexanoyl-CoA) (r), EC 2.3.1.9
   Acetyl-CoA + Hexanoyl-CoA (n-C6:0CoA) ⇌ 3-Oxooctanoyl-CoA + Coenzyme A  (cytosol)

24. 3-hydroxyacyl-CoA dehydrogenase (3-oxooctanoyl-CoA), EC 1.1.1.35
   3-Oxooctanoyl-CoA + H+ + Nicotinamide adenine dinucleotide - reduced ⇌ (S)-3-Hydroxyoctanoyl-CoA + Nicotinamide adenine dinucleotide  (cytosol)

25. 3-hydroxyacyl-CoA dehydrogenase (3-oxooctanoyl-CoA), EC 1.1.1.35
   (S)-3-Hydroxyoctanoyl-CoA + Nicotinamide adenine dinucleotide → 3-Oxooctanoyl-CoA + H+ + Nicotinamide adenine dinucleotide - reduced  (cytosol)
   Genes: WP_013655812.1

26. Acetyl-CoA C-acyltransferase (octanoyl-CoA) (r), EC 2.3.1.9
   Acetyl-CoA + Octanoyl-CoA (n-C8:0CoA) ⇌ 3-Oxodecanoyl-CoA + Coenzyme A  (cytosol)

27. 3-hydroxyacyl-CoA dehydrogenase (3-oxodecanoyl-CoA), EC 1.1.1.35
   3-Oxodecanoyl-CoA + H+ + Nicotinamide adenine dinucleotide - reduced ⇌ (S)-3-Hydroxydecanoyl-CoA + Nicotinamide adenine dinucleotide  (cytosol)

28. 3-hydroxyacyl-CoA dehydrogenase (3-oxodecanoyl-CoA), EC 1.1.1.35
   (S)-3-Hydroxydecanoyl-CoA + Nicotinamide adenine dinucleotide → 3-Oxodecanoyl-CoA + H+ + Nicotinamide adenine dinucleotide - reduced  (cytosol)
   Genes: WP_013655812.1

29. Acetyl-CoA acyltransferase (hexadecanoyl-CoA), (r)
   3-Oxooctadecanoyl-CoA + Coenzyme A ⇌ Acetyl-CoA + Palmitoyl-CoA (n-C16:0CoA)  (cytosol)

30. Acetyl-CoA carboxylase, EC 6.4.1.2
   Acetyl-CoA + ATP + Bicarbonate → ADP + H+ + Malonyl-CoA + Phosphate  (cytosol)
   Genes: (WP_013657273.1 and WP_041713702.1) or (WP_013658020.1 and WP_013658021.1 and WP_013658022.1 and WP_013658024.1 and WP_013658348.1)

31. Malonyl-CoA-ACP transacylase, EC 2.3.1.86
   Acyl carrier protein + Malonyl-CoA ⇌ Coenzyme A + Malonyl-[acyl-carrier protein]  (cytosol)
   Genes: WP_013657313.1 and WP_013658027.1

32. Beta-ketoacyl-ACP synthase, EC 2.3.1.86
   Acetyl-ACP + H+ + Malonyl-[acyl-carrier protein] → Acyl carrier protein + Acetoacetyl-ACP + CO2  (cytosol)
   Genes: WP_013658025.1 or WP_013658030.1

33. Acetyl-CoA ACP transacylase, EC 2.3.1.86
   Acyl carrier protein + Acetyl-CoA ⇌ Acetyl-ACP + Coenzyme A  (cytosol)
   Genes: WP_013658030.1 or WP_013658611.1 or (WP_013657313.1 and WP_013658030.1)

34. Beta-ketoacyl-ACP synthase (2), EC 2.3.1.180
   Acetyl-CoA + H+ + Malonyl-[acyl-carrier protein] → Acetoacetyl-ACP + CO2 + Coenzyme A  (cytosol)
   Genes: WP_013658030.1

35. Malonyl-ACP decarboxylase, EC 4.1.1.87
   H+ + Malonyl-[acyl-carrier protein] → Acetyl-ACP + CO2  (cytosol)
   Genes: WP_013658030.1

36. 3-hydroxyacyl-CoA dehydrogenase (3-oxododecanoyl-CoA), EC 1.1.1.35
   3-Oxododecanoyl-CoA + H+ + Nicotinamide adenine dinucleotide - reduced ⇌ (S)-3-Hydroxydodecanoyl-CoA + Nicotinamide adenine dinucleotide  (cytosol)

37. 3-hydroxyacyl-CoA dehydrogenase (3-oxododecanoyl-CoA), EC 1.1.1.35
   (S)-3-Hydroxydodecanoyl-CoA + Nicotinamide adenine dinucleotide → 3-Oxododecanoyl-CoA + H+ + Nicotinamide adenine dinucleotide - reduced  (cytosol)
   Genes: WP_013655812.1

38. 3-hydroxyacyl-CoA dehydrogenase (3-oxooctadecanoyl-CoA), peroxisomal, EC 1.1.1.35
   3-Oxooctadecanoyl-CoA + H+ + Nicotinamide adenine dinucleotide - reduced ⇌ (S)-3-Hydroxyoctadecanoyl-CoA + Nicotinamide adenine dinucleotide  (cytosol)

39. 3-hydroxyacyl-CoA dehydrogenase (3-oxooctadecanoyl-CoA), EC 1.1.1.35
   (S)-3-Hydroxyoctadecanoyl-CoA + Nicotinamide adenine dinucleotide → 3-Oxooctadecanoyl-CoA + H+ + Nicotinamide adenine dinucleotide - reduced  (cytosol)
   Genes: WP_013655812.1